SRR9206423.asm1 (Gibbons-Lab/2021_microbiome_course_data): Transport
Organism: an organism or community that the file does not name
138 reactions and 92 genes.
The model file names no subsystems; reactions are grouped by the subsystem or pathway that their identifiers have in BiGG, VMH, KEGG or MetaCyc, so a group may be only a fragment of its pathway.

1. 2 Phosphoglycolate transport inout via proton symport (2PGLYCt6)
   2-Phosphoglycolate [extracellular space] + H+ [extracellular space] <-> 2-Phosphoglycolate [cytosol] + H+ [cytosol]
   MetaNetX MNXR94822

2. 3  AMP transport inout via proton symport (3AMPt6)
   3 AMP [extracellular space] + H+ [extracellular space] -> 3 AMP [cytosol] + H+ [cytosol]
   MetaNetX MNXR94856

3. 3  CMP transport in via proton symport (3CMPt6)
   3 CMP [extracellular space] + H+ [extracellular space] -> 3 CMP [cytosol] + H+ [cytosol]
   MetaNetX MNXR94860

4. 3 methylbutanoic acid transport H symport (3MBAt6)
   3 methylbutanoic acid [cytosol] + H+ [cytosol] <-> 3 methylbutanoic acid [extracellular space] + H+ [extracellular space]

5. 3  UMP transport in via proton symport (3UMPt6)
   3 UMP [extracellular space] + H+ [extracellular space] -> 3 UMP [cytosol] + H+ [cytosol]
   MetaNetX MNXR94982

6. MNXR68734 (4HBAt)
   4-Hydroxy-benzyl alcohol [extracellular space] <-> 4-Hydroxy-benzyl alcohol [cytosol]

7. Trans-4-Hydroxy-L-proline transport (transport mechanism unknown - evidence from biolog data) (4HPRO_LT_Et)
   Trans 4 Hydroxy L proline [extracellular space] <-> Trans 4 Hydroxy L proline [cytosol]

8. 5 Methylthio D ribose transport inout via proton symport (5MTRt2)
   5-Methylthio-D-ribose [extracellular space] + H+ [extracellular space] -> 5-Methylthio-D-ribose [cytosol] + H+ [cytosol]
   MetaNetX MNXR95090

9. L-alanine transport via ABC system (ALAabc)
   L-Alanine [extracellular space] + ATP [cytosol] + H2O [cytosol] -> ADP [cytosol] + L-Alanine [cytosol] + H+ [cytosol] + Phosphate [cytosol]
   Genes: k141_27_14 or k141_33_139 or k141_52_115 or k141_98_137
   MetaNetX MNXR95703

10. L-arabinose transport via proton symport (ARBt2r)
   L-Arabinose [extracellular space] + H+ [extracellular space] -> L-Arabinose [cytosol] + H+ [cytosol]
   Genes: k141_12_120
   MetaNetX MNXR95936

11. L asparagine reversible transport via proton symport (ASNt2r)
   L-Asparagine [extracellular space] + H+ [extracellular space] -> L-Asparagine [cytosol] + H+ [cytosol]
   Genes: k141_47_7
   MetaNetX MNXR96066

12. Arsenite transport via diffusion (extracellular to cytoplasm) (ASO3tex_1)
   Arsenite [cytosol] <-> Arsenite [extracellular space]

13. L-aspartate transport via ABC system (ASPabc), EC 3.6.3.21
   L-Aspartate [extracellular space] + ATP [cytosol] + H2O [cytosol] -> ADP [cytosol] + L-Aspartate [cytosol] + H+ [cytosol] + Phosphate [cytosol]
   Genes: k141_27_14 or k141_33_139 or k141_52_113 or k141_67_55 or k141_98_137
   Rhea 29039, 29040; MetaNetX MNXR96103

14. L aspartate reversible transport via proton symport (ASPt2r)
   L-Aspartate [extracellular space] + H+ [extracellular space] -> L-Aspartate [cytosol] + H+ [cytosol]
   Genes: k141_47_7
   MetaNetX MNXR96106

15. Biotin ABC transporter (BTNt)
   ATP [cytosol] + Biotin [extracellular space] + H2O [cytosol] -> ADP [cytosol] + Biotin [cytosol] + H+ [cytosol] + Phosphate [cytosol]
   Genes: k141_8_42

16. Calcium efflux  via ABC system (CA2abc1), EC 3.6.3.8
   ATP [cytosol] + Calcium [cytosol] + H2O [cytosol] -> ADP [cytosol] + Calcium [extracellular space] + H+ [cytosol] + Phosphate [cytosol]
   Genes: k141_22_26
   Rhea 18105, 18106; MetaNetX MNXR96435

17. Cytochrome c peroxidase (CCPpp)
   2 Ferrocytochrome c C42H53FeN8O6S2 [cytosol] + Hydrogen peroxide [periplasm] -> 2 Ferricytochrome c C42H52FeN8O6S2 [cytosol] + 2 H2O [periplasm]
   Genes: k141_17_50

18. Cadmium transport out via ABC system (CD2abc1), EC 3.6.3.3, 3.6.3.46
   ATP [cytosol] + Cadmium [cytosol] + H2O [cytosol] -> ADP [cytosol] + Cadmium [extracellular space] + H+ [cytosol] + Phosphate [cytosol]
   Genes: k141_63_3
   Rhea 12132, 12133; MetaNetX MNXR96495

19. Choline transport via ABC system (CHLabc)
   ATP [cytosol] + Choline [extracellular space] + H2O [cytosol] -> ADP [cytosol] + Choline [cytosol] + H+ [cytosol] + Phosphate [cytosol]
   Genes: k141_128_7 or (k141_128_7 and k141_43_135)
   Rhea 38715, 38716; MetaNetX MNXR96691

20. Choline sulfate transport in via ABC system (CHOLSabc_1)
   ATP [cytosol] + Choline sulfate [extracellular space] + H2O [cytosol] -> ADP [cytosol] + Choline sulfate [cytosol] + H+ [cytosol] + Phosphate [cytosol]
   Genes: k141_128_7
   MetaNetX MNXR96706

21. MNXR1163 (CHSTEROLt_1)
   ATP [cytosol] + Chsterol c [extracellular space] + H2O [cytosol] -> ADP [cytosol] + Chsterol c [cytosol] + H+ [cytosol] + Phosphate [cytosol]
   Genes: k141_52_114

22. COAt
   CoA [extracellular space] <-> CoA [cytosol]
   MetaNetX MNXR96815

23. L-carnitine transport via ABC system (CRNabc)
   ATP [cytosol] + L-Carnitine [extracellular space] + H2O [cytosol] -> ADP [cytosol] + L-Carnitine [cytosol] + H+ [cytosol] + Phosphate [cytosol]
   Genes: k141_128_7
   Rhea 38719, 38720; MetaNetX MNXR96905

24. L-cysteine transport via ABC system (CYSabc), EC 3.6.3.21
   ATP [cytosol] + L-Cysteine [extracellular space] + H2O [cytosol] -> ADP [cytosol] + L-Cysteine [cytosol] + H+ [cytosol] + Phosphate [cytosol]
   Genes: k141_27_14 or k141_33_139 or k141_98_137
   Rhea 29783, 29784; MetaNetX MNXR97025

25. Major Facilitator(MFS) TCDB:2.A.1.14.6 (Clt)
   Chloride [extracellular space] <-> Chloride [cytosol]
   Genes: k141_52_13
   Rhea 29823, 29824; MetaNetX MNXR96797

26. D-alanine transport via proton symport (DALAt2r)
   D-Alanine [extracellular space] + H+ [extracellular space] -> D-Alanine [cytosol] + H+ [cytosol]
   Genes: k141_118_29
   Rhea 28903, 28904; MetaNetX MNXR97135

27. Dodecanoate transport via proton symport (DDCAt2pp)
   Dodecanoate (n-C12:0) [periplasm] + H+ [periplasm] -> Dodecanoate (n-C12:0) [cytosol] + H+ [cytosol]
   MetaNetX MNXR97210

28. 5-Deoxy-D-ribose transport by diffusion (DRIBtex_1)
   5'-deoxyribose [cytosol] -> 5'-deoxyribose [extracellular space]

29. D-serine transport via proton symport (DSERt2)
   H+ [extracellular space] + D-Serine [extracellular space] -> H+ [cytosol] + D-Serine [cytosol]
   Genes: k141_118_29
   MetaNetX MNXR97798

30. 1-deoxy-d-xyluose transport (DXYLUDtex)
   1-deoxy-D-xylulose [extracellular space] <-> 1-deoxy-D-xylulose [periplasm]
   Rhea 28446, 28447; MetaNetX MNXR97833

31. Iron (II) transport via ABC system (FE2abc)
   ATP [cytosol] + Fe2+ [extracellular space] + H2O [cytosol] -> ADP [cytosol] + Fe2+ [cytosol] + H+ [cytosol] + Phosphate [cytosol]
   Genes: k141_137_264 or k141_137_265 or k141_69_199 or k141_89_2 or (k141_137_265 and k141_32_8)
   MetaNetX MNXR99504

32. Iron (III) transport via ABC system (FE3abc), EC 3.6.3.30
   ATP [cytosol] + Iron (Fe3+) [extracellular space] + H2O [cytosol] -> ADP [cytosol] + Iron (Fe3+) [cytosol] + H+ [cytosol] + Phosphate [cytosol]
   Genes: k141_137_264 or k141_137_265 or k141_32_9 or k141_35_9 or k141_8_27 or (k141_137_264 and k141_137_265) or (k141_137_264 and k141_32_9) or (k141_137_264 and k141_35_9)
   Rhea 12332, 12333; MetaNetX MNXR99525

33. Iron  III  dicitrate transport via ABC system (FEDCabc)
   ATP [cytosol] + 2 Citrate [extracellular space] + Iron (Fe3+) [extracellular space] + H2O [cytosol] -> ADP [cytosol] + 2 Citrate [cytosol] + Iron (Fe3+) [cytosol] + H+ [cytosol] + Phosphate [cytosol]
   Genes: k141_11_34 or k141_137_265 or k141_35_9 or k141_43_90 or (k141_137_265 and k141_32_8) or (k141_32_8 and k141_35_9)
   MetaNetX MNXR99538

34. D-fructose transport in via proton symport (periplasm) (FRUt3)
   D-Fructose [periplasm] + H+ [periplasm] -> D-Fructose [cytosol] + H+ [cytosol]
   Genes: k141_86_90
   MetaNetX MNXR99664

35. D-galactonate transport via proton symport, reversible (GALCTNt2r)
   D-Galactonate [extracellular space] + H+ [extracellular space] -> D-Galactonate [cytosol] + H+ [cytosol]
   Genes: k141_79_156
   Rhea 29835, 29836; MetaNetX MNXR99960

36. Galactarate transport in via proton symport (GALCTRt2)
   D Galactarate [extracellular space] + H+ [extracellular space] -> D Galactarate [cytosol] + H+ [cytosol]
   MetaNetX MNXR99962

37. Galactitol transport via PEP:Pyr PTS (GALTpts)
   Galactitol [extracellular space] + Phosphoenolpyruvate [cytosol] -> Galactitol 1-phosphate [cytosol] + Pyruvate [cytosol]
   Genes: k141_138_33
   MetaNetX MNXR100018

38. Galactose transport via PTS (GALpts)
   D-Galactose [extracellular space] + Phosphoenolpyruvate [cytosol] <-> D-Galactose 6-phosphate [cytosol] + Pyruvate [cytosol]

39. D-galacturonate transport via proton symport, reversible (GALURt2r)
   D-Galacturonate [extracellular space] + H+ [extracellular space] -> D-Galacturonate [cytosol] + H+ [cytosol]
   Genes: k141_138_36
   MetaNetX MNXR100020

40. D galactose transport in via proton symport (GALt2)
   D-Galactose [extracellular space] + H+ [extracellular space] -> D-Galactose [cytosol] + H+ [cytosol]
   Genes: k141_12_120 or k141_98_104 or k141_98_115
   Rhea 29019, 29020; MetaNetX MNXR100026

41. D gluconate transport via proton symport (GLCNt2ir)
   D Gluconate [extracellular space] + H+ [extracellular space] -> D Gluconate [cytosol] + H+ [cytosol]
   Rhea 28831, 28832; MetaNetX MNXR100209

42. D-glucuronate transport via proton symport, reversible (GLCURt2r)
   D-Glucuronate [extracellular space] + H+ [extracellular space] -> D-Glucuronate [cytosol] + H+ [cytosol]
   Genes: k141_138_36
   Rhea 28955, 28956; MetaNetX MNXR100234

43. L-glutamine transport via ABC system (GLNabc), EC 3.6.3.21
   ATP [cytosol] + L-Glutamine [extracellular space] + H2O [cytosol] -> ADP [cytosol] + L-Glutamine [cytosol] + H+ [cytosol] + Phosphate [cytosol]
   Genes: k141_27_14 or k141_33_139 or k141_43_43 or k141_67_55 or k141_81_113 or k141_98_137
   Rhea 29895, 29896; MetaNetX MNXR100258

44. Glucan transport via ATP transporter (GLUCAN2abc)
   ATP [cytosol] + Beta-1,3/1,4-glucan (Barley, n=6, Glc beta1->3,4 Glc) [extracellular space] + H2O [cytosol] -> ADP [cytosol] + Beta-1,3/1,4-glucan (Barley, n=6, Glc beta1->3,4 Glc) [cytosol] + H+ [cytosol] + Phosphate [cytosol]
   MetaNetX MNXR100279

45. Glucan transport via ATP transporter (GLUCANabc)
   ATP [cytosol] + Beta-1,3/1,4-glucan (Barley, n=4, Glc beta1->3,4 Glc) [extracellular space] + H2O [cytosol] -> ADP [cytosol] + Beta-1,3/1,4-glucan (Barley, n=4, Glc beta1->3,4 Glc) [cytosol] + H+ [cytosol] + Phosphate [cytosol]
   MetaNetX MNXR100280

46. L-glutamate transport via ABC system (GLUabc), EC 3.6.3.21
   ATP [cytosol] + L-Glutamate [extracellular space] + H2O [cytosol] -> ADP [cytosol] + L-Glutamate [cytosol] + H+ [cytosol] + Phosphate [cytosol]
   Genes: k141_27_14 or k141_33_139 or k141_52_113 or k141_67_55 or k141_98_137
   Rhea 29035, 29036; MetaNetX MNXR100299

47. Glycine betaine transport via ABC system (GLYBabc)
   ATP [cytosol] + Glycine betaine [extracellular space] + H2O [cytosol] -> ADP [cytosol] + Glycine betaine [cytosol] + H+ [cytosol] + Phosphate [cytosol]
   Genes: k141_128_7 or (k141_128_6 and k141_128_7) or (k141_128_7 and k141_43_135) or (k141_128_5 and k141_128_6 and k141_128_7)
   Rhea 32783, 32784; MetaNetX MNXR100314

48. Glycerol-3-phosphate : phosphate antiporter (GLYC3Pt6)
   Glycerol 3-phosphate [extracellular space] + Phosphate [cytosol] -> Glycerol 3-phosphate [cytosol] + Phosphate [extracellular space]
   Genes: k141_79_156
   Rhea 29015, 29016; MetaNetX MNXR100321

49. Glycine transport via ABC system (GLYabcpp)
   ATP [cytosol] + Glycine [periplasm] + H2O [cytosol] -> ADP [cytosol] + Glycine [cytosol] + H+ [cytosol] + Phosphate [cytosol]
   Genes: k141_67_55 or k141_96_34
   MetaNetX MNXR100367

50. Glutathione transport (GTHRDt2_1)
   ATP [cytosol] + Reduced glutathione [extracellular space] + H2O [cytosol] -> ADP [cytosol] + Reduced glutathione [cytosol] + H+ [cytosol] + Phosphate [cytosol]
   Genes: k141_67_55 or k141_98_137

51. H2s transport (diffusion) (H2St1)
   Hydrogen sulfide [cytosol] <-> Hydrogen sulfide [extracellular space]
   Genes: none (spontaneous)
   MetaNetX MNXR100494

52. Bicarbonate transport via ABC (HCO3abc)
   ATP [cytosol] + H2O [cytosol] + Bicarbonate [extracellular space] -> ADP [cytosol] + H+ [cytosol] + Bicarbonate [cytosol] + Phosphate [cytosol]
   Genes: k141_43_30
   MetaNetX MNXR96227

53. Heme transport via ABC system (HEMEti), EC 3.6.3.41
   ATP [cytosol] + H2O [cytosol] + Protoheme [extracellular space] -> ADP [cytosol] + H+ [cytosol] + Protoheme [cytosol] + Phosphate [cytosol]
   Genes: k141_32_8
   Rhea 19261, 19262; MetaNetX MNXR100597

54. THIA Transport (HIAt)
   3-[(3aS,4S,5R,7aS)-5-hydroxy-7a-methyl-1-oxo-octahydro-1H-indene-4-carboxylate [extracellular space] <-> 3-[(3aS,4S,5R,7aS)-5-hydroxy-7a-methyl-1-oxo-octahydro-1H-indene-4-carboxylate [cytosol]

55. L-histidine transport via ABC system (HISabc), EC 3.6.3.21
   ATP [cytosol] + H2O [cytosol] + L-Histidine [extracellular space] -> ADP [cytosol] + H+ [cytosol] + L-Histidine [cytosol] + Phosphate [cytosol]
   Genes: k141_27_14 or k141_33_139 or k141_52_113 or k141_98_137
   Rhea 29891, 29892; MetaNetX MNXR100644

56. Hydroxymethl pyrimidine phosphate ABC transport (HMPPtr)
   4-Amino-5-hydroxymethyl-2-methylpyrimidine [extracellular space] + ATP [cytosol] + H2O [cytosol] -> 4-Amino-5-hydroxymethyl-2-methylpyrimidine [cytosol] + ADP [cytosol] + H+ [cytosol] + Phosphate [cytosol]
   Genes: k141_127_7

57. Na+/succinate symporter (HMR_9610)
   Sodium [extracellular space] + Succinate [extracellular space] -> Sodium [cytosol] + Succinate [cytosol]
   Genes: k141_49_3

58. Ydroxyphenylacetate transport in via proton symporter (HPACt2r)
   4-Hydroxyphenylacetate [extracellular space] + H+ [extracellular space] -> 4-Hydroxyphenylacetate [cytosol] + H+ [cytosol]
   MetaNetX MNXR95020

59. L-isoleucine transport via ABC system (ILEabc)
   ATP [cytosol] + H2O [cytosol] + L-Isoleucine [extracellular space] -> ADP [cytosol] + H+ [cytosol] + L-Isoleucine [cytosol] + Phosphate [cytosol]
   Genes: k141_27_14 or k141_33_139 or k141_52_115 or k141_98_137
   Rhea 29819, 29820; MetaNetX MNXR100821

60. Inositol transport in via ABC transport (INSTabc)
   ATP [cytosol] + H2O [cytosol] + Myo-Inositol [extracellular space] -> ADP [cytosol] + H+ [cytosol] + Myo-Inositol [cytosol] + Phosphate [cytosol]
   Genes: k141_33_90
   MetaNetX MNXR100846

61. Inositol transport in via proton symport (INSTt2)
   H+ [extracellular space] + Myo-Inositol [extracellular space] -> H+ [cytosol] + Myo-Inositol [cytosol]
   Genes: k141_12_120 or k141_1_38 or k141_98_104
   MetaNetX MNXR100841

62. Cysteate transport via ABC system (LCYSTabc)
   L-Cysteate [extracellular space] + ATP [cytosol] + H2O [cytosol] -> L-Cysteate [cytosol] + ADP [cytosol] + H+ [cytosol] + Phosphate [cytosol]
   Genes: k141_96_87
   MetaNetX MNXR101033

63. L-leucine transport via ABC system (LEUabc)
   ATP [cytosol] + H2O [cytosol] + L-Leucine [extracellular space] -> ADP [cytosol] + H+ [cytosol] + L-Leucine [cytosol] + Phosphate [cytosol]
   Genes: k141_27_14 or k141_33_139 or k141_52_115 or k141_98_137
   Rhea 29807, 29808; MetaNetX MNXR101054

64. Lipoate transport via proton symport (LIPOPBt)
   H+ [extracellular space] + Lipoate [extracellular space] -> H+ [cytosol] + Lipoate [cytosol]
   Genes: k141_27_28

65. Laminoribiose transport via ABC-transporter (LMN2abc)
   ATP [cytosol] + H2O [cytosol] + Laminaribiose [extracellular space] -> ADP [cytosol] + H+ [cytosol] + Laminaribiose [cytosol] + Phosphate [cytosol]
   MetaNetX MNXR101099

66. D-Malate transport (transport mechanism unknown - evidence from biolog data) (MAL_D_Et)
   D-Malate [extracellular space] <-> D-Malate [cytosol]

67. L malate reversible transport via proton symport (MALt2r)
   H+ [extracellular space] + L-Malate [extracellular space] -> H+ [cytosol] + L-Malate [cytosol]
   Genes: k141_47_7
   MetaNetX MNXR101372

68. Namalate symporter (MALt4)
   L-Malate [extracellular space] + Sodium [extracellular space] -> L-Malate [cytosol] + Sodium [cytosol]
   Genes: k141_49_3
   MetaNetX MNXR101368

69. Mannotetraose transport via ABC transporter (MANTTRabc)
   ATP [cytosol] + H2O [cytosol] + Mannotetraose [extracellular space] -> ADP [cytosol] + H+ [cytosol] + Mannotetraose [cytosol] + Phosphate [cytosol]
   MetaNetX MNXR101399

70. L methionine R oxide transport via ABC system (METSRabc)
   ATP [cytosol] + H2O [cytosol] + L methionine R oxide [extracellular space] -> ADP [cytosol] + H+ [cytosol] + L methionine R oxide [cytosol] + Phosphate [cytosol]
   Genes: k141_128_7 or k141_133_11
   MetaNetX MNXR101487

71. L methionine S oxide transport via ABC system (METSabc)
   ATP [cytosol] + H2O [cytosol] + L Methionine S oxide [extracellular space] -> ADP [cytosol] + H+ [cytosol] + L Methionine S oxide [cytosol] + Phosphate [cytosol]
   Genes: k141_128_7 or k141_133_11
   MetaNetX MNXR101482

72. L-methionine transport via ABC system (METabc)
   ATP [cytosol] + H2O [cytosol] + L-Methionine [extracellular space] -> ADP [cytosol] + H+ [cytosol] + L-Methionine [cytosol] + Phosphate [cytosol]
   Genes: k141_128_7 or k141_133_11 or k141_27_14 or k141_33_139 or k141_43_135 or k141_69_24 or k141_98_137
   Rhea 29779, 29780; MetaNetX MNXR101489

73. Na+/fumarate symporter (MFUMt8)
   Fumarate [extracellular space] + Sodium [extracellular space] -> Fumarate [cytosol] + Sodium [cytosol]
   Genes: k141_49_3

74. Methanesulfonate transport via ABC system (MSO3abc)
   ATP [cytosol] + H2O [cytosol] + Methanesulfonate [extracellular space] -> ADP [cytosol] + H+ [cytosol] + Methanesulfonate [cytosol] + Phosphate [cytosol]
   Genes: k141_96_87
   MetaNetX MNXR101741

75. NADH: quinone oxidoreductas, NQR-type (NADHNQR)
   4 H+ [cytosol] + Sodium [cytosol] + NADH [cytosol] + Ubiquinone-8 [cytosol] -> 3 H+ [periplasm] + Sodium [periplasm] + NAD+ [cytosol] + Ubiquinol-8 [cytosol]
   Genes: k141_96_117 and k141_96_119 and k141_96_120 and k141_96_121
   MetaNetX MNXR101878

76. Potassium/sodium symport system (periplasm) (NAKt2pp)
   Potassium [periplasm] + Sodium [periplasm] -> Potassium [cytosol] + Sodium [cytosol]
   Genes: k141_15_3

77. Potassium transport via uniport (facilitated diffusion) (Kt1)
   Potassium [extracellular space] <-> Potassium [cytosol]
   Genes: k141_118_40
   Rhea 29463, 29464; MetaNetX MNXR100950

78. NAKtr
   Potassium [cytosol] + Sodium [extracellular space] -> Potassium [extracellular space] + Sodium [cytosol]
   Genes: k141_136_7
   MetaNetX MNXR101907

79. Potassium ABC transporter (Kabc), EC 3.6.3.10, 3.6.3.12
   ATP [cytosol] + H2O [cytosol] + Potassium [extracellular space] -> ADP [cytosol] + H+ [cytosol] + Potassium [cytosol] + Phosphate [cytosol]
   Genes: k141_16_1 or k141_16_2 or k141_1_18 or (k141_16_1 and k141_16_2) or (k141_16_1 and k141_16_2 and k141_16_3)
   Rhea 16777, 16778; MetaNetX MNXR100657

80. Sodium proton antiporter (H:NA is 2) (NAt3_2)
   2 H+ [extracellular space] + Sodium [cytosol] -> 2 H+ [cytosol] + Sodium [extracellular space]
   Genes: k141_110_21 or k141_70_33 or (k141_110_21 and k141_79_107)
   Rhea 29251, 29252; MetaNetX MNXR101915

81. Ammonia ireversible transport (periplasm) (NH4tpp_1)
   H+ [periplasm] + Ammonium [periplasm] -> H+ [cytosol] + Ammonium [cytosol]
   Genes: k141_49_8
   MetaNetX MNXR101953

82. OXAt_1
   Oxalate [extracellular space] <-> Oxalate [cytosol]

83. PIMEtr
   Pimelate [extracellular space] -> Pimelate [cytosol]
   MetaNetX MNXR102846

84. Phosphate transport via ABC system (PIabc), EC 3.6.3.27
   ATP [cytosol] + H2O [cytosol] + Phosphate [extracellular space] -> ADP [cytosol] + H+ [cytosol] + 2 Phosphate [cytosol]
   Genes: k141_15_34 or k141_58_15 or k141_58_16 or k141_58_17 or k141_58_18 or (k141_58_15 and k141_58_16) or (k141_58_15 and k141_58_17) or (k141_58_15 and k141_58_16 and k141_58_17) or (k141_58_15 and k141_58_16 and k141_58_18) or (k141_58_15 and k141_58_17 and k141_58_18) or (k141_58_15 and k141_58_16 and k141_58_17 and k141_58_18)
   Rhea 24440, 24441; MetaNetX MNXR102870

85. Phosphate transport in/out via three Na+ symporter (PIt7)
   3 Sodium [extracellular space] + Phosphate [extracellular space] -> 3 Sodium [cytosol] + Phosphate [cytosol]
   Genes: k141_22_13
   MetaNetX MNXR102874

86. Inorganic diphosphatase (sodium translocation) (PPANA)
   H2O [cytosol] + Sodium [cytosol] + Diphosphate [cytosol] -> H+ [cytosol] + Sodium [extracellular space] + 2 Phosphate [cytosol]
   Genes: k141_133_6
   MetaNetX MNXR103072

87. Diphosphate transport in via ABC system (PPIabc)
   ATP [cytosol] + H2O [cytosol] + Diphosphate [extracellular space] -> ADP [cytosol] + H+ [cytosol] + Phosphate [cytosol] + Diphosphate [cytosol]
   Genes: k141_58_15 and k141_58_17 and k141_58_18
   MetaNetX MNXR103111

88. Diphosphate transporter, (PPItex)
   H+ [extracellular space] + Diphosphate [extracellular space] -> H+ [cytosol] + Diphosphate [cytosol]
   Genes: k141_15_34

89. L-proline transport via ABC system (PROabc)
   ATP [cytosol] + H2O [cytosol] + L-Proline [extracellular space] -> ADP [cytosol] + H+ [cytosol] + Phosphate [cytosol] + L-Proline [cytosol]
   Genes: k141_27_14 or k141_33_139 or k141_98_137 or (k141_128_6 and k141_128_7) or (k141_128_5 and k141_128_6 and k141_128_7)
   Rhea 29815, 29816; MetaNetX MNXR103210

90. Putrescine transport via ABC system (PTRCabc), EC 3.6.3.31
   ATP [cytosol] + H2O [cytosol] + Putrescine [extracellular space] -> ADP [cytosol] + H+ [cytosol] + Phosphate [cytosol] + Putrescine [cytosol]
   Genes: k141_8_27 or (k141_8_25 and k141_8_27) or (k141_8_26 and k141_8_27) or (k141_8_24 and k141_8_25 and k141_8_27) or (k141_8_24 and k141_8_25 and k141_8_26 and k141_8_27)
   Rhea 29995, 29996; MetaNetX MNXR103338

91. Agmatine/putrescine antiporter (periplasm) (AGMPTRCtpp)
   Agmatine [periplasm] + Putrescine [cytosol] <-> Agmatine [cytosol] + Putrescine [periplasm]
   MetaNetX MNXR95553

92. Raffinose transport in via proton symport (RAFFINt2)
   H+ [extracellular space] + Raffinose [extracellular space] -> H+ [cytosol] + Raffinose [cytosol]
   MetaNetX MNXR103416

93. Riboflavin transport in via proton symport (RIBFLVt2)
   H+ [extracellular space] + Riboflavin C17H20N4O6 [extracellular space] -> H+ [cytosol] + Riboflavin C17H20N4O6 [cytosol]
   Genes: k141_8_42
   MetaNetX MNXR104030

94. SALCt
   Salicylate [extracellular space] <-> Salicylate [cytosol]

95. L-serine transport via ABC system (periplasm) (SERabcpp)
   ATP [cytosol] + H2O [cytosol] + L-Serine [periplasm] -> ADP [cytosol] + H+ [cytosol] + Phosphate [cytosol] + L-Serine [cytosol]
   Genes: k141_96_34
   MetaNetX MNXR104351

96. Siderophore Mediated Iron Acquisition: Staphyloferrin A transport via ABC (SMIA1abc)
   ATP [cytosol] + H2O [cytosol] + Iron bound extracellular staphyloferrin B [extracellular space] -> ADP [cytosol] + Fe2+ [cytosol] + H+ [cytosol] + Phosphate [cytosol] + Staphyloferrin B [cytosol]
   Genes: k141_137_265

97. STFRNBt
   Staphyloferrin B [cytosol] -> Staphyloferrin B [extracellular space]

98. Siderophore Mediated Iron Acquisition: Staphyloferrin B transport via ABC (SMIA2abc)
   ATP [cytosol] + H2O [cytosol] + Iron bound extracellular staphyloferrin A [extracellular space] -> ADP [cytosol] + Fe2+ [cytosol] + H+ [cytosol] + Phosphate [cytosol] + Staphyloferrin A [cytosol]
   Genes: k141_137_265 and k141_32_8

99. Siderophore Mediated Iron Acquisition: Staphyloferrin A export (SMIA1Eabc)
   ATP [cytosol] + H2O [cytosol] + Staphyloferrin A [cytosol] -> ADP [cytosol] + H+ [cytosol] + Phosphate [cytosol] + Staphyloferrin A [extracellular space]
   Genes: k141_137_265

100. Sulfate transport in via proton symport (SO4t2)
   H+ [extracellular space] + Sulfate [extracellular space] -> H+ [cytosol] + Sulfate [cytosol]
   Genes: k141_72_67
   Rhea 28574, 28575; MetaNetX MNXR104466

101. Spermidine transport via ABC system (SPMDabc), EC 3.6.3.31
   ATP [cytosol] + H2O [cytosol] + Spermidine [extracellular space] -> ADP [cytosol] + H+ [cytosol] + Phosphate [cytosol] + Spermidine [cytosol]
   Genes: k141_8_25 or k141_8_27 or (k141_8_25 and k141_8_27) or (k141_8_26 and k141_8_27) or (k141_8_24 and k141_8_25 and k141_8_27) or (k141_8_24 and k141_8_25 and k141_8_26 and k141_8_27)
   Rhea 29999, 30000; MetaNetX MNXR104494

102. Sulfate transport via ABC system (SULabc), EC 3.6.3.25
   ATP [cytosol] + H2O [cytosol] + Sulfate [extracellular space] -> ADP [cytosol] + H+ [cytosol] + Phosphate [cytosol] + Sulfate [cytosol]
   Genes: k141_52_113 or k141_72_67
   Rhea 10192, 10193; MetaNetX MNXR104655

103. Sulfur diffusion (St)
   Sulfur [extracellular space] <-> Sulfur [cytosol]
   Genes: none (spontaneous)
   MetaNetX MNXR138845

104. D-tartrate transport (transport mechanism unknown - evidence from biolog data) (TARTR_D_Et)
   D-tartrate [extracellular space] <-> D-tartrate [cytosol]

105. Taurine transport via ABC system (TAURabc), EC 3.6.3.36
   ATP [cytosol] + H2O [cytosol] + Taurine [extracellular space] -> ADP [cytosol] + H+ [cytosol] + Phosphate [cytosol] + Taurine [cytosol]
   Genes: k141_69_32 or k141_96_87
   Rhea 14613, 14614; MetaNetX MNXR104732

106. Thiamine transport via ABC system (THMabc)
   ATP [cytosol] + H2O [cytosol] + Thiamin [extracellular space] -> ADP [cytosol] + H+ [cytosol] + Phosphate [cytosol] + Thiamin [cytosol]
   Genes: k141_127_7
   MetaNetX MNXR138862

107. Urate permease (URATEt_1)
   H+ [extracellular space] + Urate [extracellular space] -> H+ [cytosol] + Urate [cytosol]
   Genes: k141_118_26 or k141_81_121
   MetaNetX MNXR105146

108. Uracil transport in via proton symport (URAt2)
   H+ [extracellular space] + Uracil [extracellular space] -> H+ [cytosol] + Uracil [cytosol]
   Genes: k141_118_26 or k141_81_121
   Rhea 29239, 29240; MetaNetX MNXR105148

109. L-valine transport via ABC system (VALabc)
   ATP [cytosol] + H2O [cytosol] + L-Valine [extracellular space] -> ADP [cytosol] + H+ [cytosol] + Phosphate [cytosol] + L-Valine [cytosol]
   Genes: k141_27_14 or k141_33_139 or k141_52_115 or k141_98_137
   Rhea 29803, 29804; MetaNetX MNXR105187

110. Xanthine transport in via proton symport (XANt2)
   H+ [extracellular space] + Xanthine [extracellular space] -> H+ [cytosol] + Xanthine [cytosol]
   Genes: k141_118_26 or k141_81_121
   Rhea 29663, 29664; MetaNetX MNXR105227

111. Xylotriose ABC transport (XYL3abc)
   ATP [cytosol] + H2O [cytosol] + Xylotriose [extracellular space] -> ADP [cytosol] + H+ [cytosol] + Phosphate [cytosol] + Xylotriose [cytosol]
   Genes: k141_43_30
   MetaNetX MNXR105250

112. Oligo-xylan ABC transport (XYLANabc)
   ATP [cytosol] + H2O [cytosol] + Xylan (4 backbone units, 1 glcur side chain) [extracellular space] -> ADP [cytosol] + H+ [cytosol] + Phosphate [cytosol] + Xylan (4 backbone units, 1 glcur side chain) [cytosol]
   Genes: k141_43_30
   MetaNetX MNXR105251

113. Xylobiose ABC transport (XYLBabc)
   ATP [cytosol] + H2O [cytosol] + Xylobiose [extracellular space] -> ADP [cytosol] + H+ [cytosol] + Phosphate [cytosol] + Xylobiose [cytosol]
   Genes: k141_43_30
   MetaNetX MNXR105252

114. D-xylose transport via ABC system (XYLabc)
   ATP [cytosol] + H2O [cytosol] + D-Xylose [extracellular space] -> ADP [cytosol] + H+ [cytosol] + Phosphate [cytosol] + D-Xylose [cytosol]
   Genes: k141_43_30 or k141_49_27
   Rhea 29899, 29900; MetaNetX MNXR105268

115. D-xylose transport in via proton symport (XYLt2)
   H+ [extracellular space] + D-Xylose [extracellular space] -> H+ [cytosol] + D-Xylose [cytosol]
   Genes: k141_12_120 or k141_98_104
   Rhea 28959, 28960; MetaNetX MNXR105271

116. Zinc transport via ABC system (ZNabc), EC 3.6.3.5
   ATP [cytosol] + H2O [cytosol] + Zinc [extracellular space] -> ADP [cytosol] + H+ [cytosol] + Phosphate [cytosol] + Zinc [cytosol]
   Genes: k141_12_44 or k141_35_9 or k141_63_3 or k141_98_126 or (k141_35_9 and k141_97_50)
   Rhea 29795, 29796; MetaNetX MNXR105281

117. Facilitated diffusion (r0963)
   Folate [extracellular space] -> Folate [cytosol]
   Genes: k141_8_42
   MetaNetX MNXR105408

118. Acetoin transport via ABC system (ACTNabc)
   R Acetoin [extracellular space] + ATP [cytosol] + H2O [cytosol] -> R Acetoin [cytosol] + ADP [cytosol] + H+ [cytosol] + Phosphate [cytosol]
   Genes: k141_69_24 or (k141_81_113 and k141_8_42)
   MetaNetX MNXR95424

119. Acetoin efflux  via ABC system (ACTNabc1)
   R Acetoin [cytosol] + ATP [cytosol] + H2O [cytosol] -> R Acetoin [extracellular space] + ADP [cytosol] + H+ [cytosol] + Phosphate [cytosol]
   Genes: k141_81_113 and k141_8_42
   MetaNetX MNXR95425

120. Cobalt (Co+2) transport via diffusion (extracellular to cytoplasm) (COBALTt5)
   Co2+ [cytosol] <-> Co2+ [extracellular space]
   Genes: k141_133_2 or k141_23_19
   Rhea 28578, 28579; MetaNetX MNXR96821

121. Cobalt transport via ABC system (COabc)
   ATP [cytosol] + Co2+ [extracellular space] + H2O [cytosol] -> ADP [cytosol] + Co2+ [cytosol] + H+ [cytosol] + Phosphate [cytosol]
   Genes: k141_12_44 or k141_27_14 or k141_78_15 or k141_96_87
   Rhea 32779, 32780; MetaNetX MNXR96862

122. Copper transport via ABC system (Cuabc), EC 3.6.3.4
   ATP [cytosol] + Copper [extracellular space] + H2O [cytosol] -> ADP [cytosol] + Copper [cytosol] + H+ [cytosol] + Phosphate [cytosol]
   Genes: k141_96_139
   Rhea 10376, 10377; MetaNetX MNXR96952

123. Copper export via ATPase (Cut1), EC 3.6.3.4
   ATP [cytosol] + Copper [cytosol] + H2O [cytosol] -> ADP [cytosol] + Copper [extracellular space] + H+ [cytosol] + Phosphate [cytosol]
   Genes: k141_96_139
   Rhea 10376, 10377; MetaNetX MNXR96950

124. LACLt2
   L-Lactate [extracellular space] <-> L-Lactate [cytosol]
   Genes: k141_43_57

125. Malate HNa lactate antiporter (MALt10)
   2 H+ [extracellular space] + L-Lactate [cytosol] + L-Malate [extracellular space] + Sodium [cytosol] -> 2 H+ [cytosol] + L-Lactate [extracellular space] + L-Malate [cytosol] + Sodium [extracellular space]
   Genes: k141_79_107
   MetaNetX MNXR101369

126. D-methionine transport via ABC system (METDabc)
   ATP [cytosol] + H2O [cytosol] + D-Methionine [extracellular space] -> ADP [cytosol] + H+ [cytosol] + D-Methionine [cytosol] + Phosphate [cytosol]
   Genes: k141_128_7 or k141_133_11 or k141_43_135 or k141_69_24 or (k141_128_6 and k141_98_137)
   Rhea 29767, 29768; MetaNetX MNXR101472

127. Methionine antiporter (METte)
   H+ [extracellular space] + D-Methionine [cytosol] -> H+ [cytosol] + D-Methionine [extracellular space]
   Genes: k141_8_4

128. Magnesium transport via ABC system (MG2abc), EC 3.6.3.2
   ATP [cytosol] + H2O [cytosol] + Magnesium [extracellular space] -> ADP [cytosol] + H+ [cytosol] + Magnesium [cytosol] + Phosphate [cytosol]
   Genes: k141_133_2 or k141_33_52
   Rhea 10260, 10261; MetaNetX MNXR101505

129. Magnesium transport in/out via permease (no H+) (MGt5)
   Magnesium [cytosol] <-> Magnesium [extracellular space]
   Genes: k141_118_38 or k141_133_2 or k141_23_19 or k141_70_53
   Rhea 29827, 29828; MetaNetX MNXR101507

130. Manganese transport via ABC system (MNabc), EC 3.6.3.35
   ATP [cytosol] + H2O [cytosol] + Manganese [extracellular space] -> ADP [cytosol] + H+ [cytosol] + Manganese [cytosol] + Phosphate [cytosol]
   Genes: k141_127_7 or k141_35_9 or (k141_35_9 and k141_97_50)
   Rhea 17365, 17366; MetaNetX MNXR101680

131. Mn2t
   2 H+ [extracellular space] + Manganese [cytosol] -> 2 H+ [cytosol] + Manganese [extracellular space]
   Genes: k141_87_59

132. Manganese transport in via proton symport (MNt2)
   H+ [extracellular space] + Manganese [extracellular space] -> H+ [cytosol] + Manganese [cytosol]
   Genes: k141_87_59
   Rhea 29007, 29008; MetaNetX MNXR101681

133. Molybdate transport via ABC system (MOBDabc), EC 3.6.3.29
   ATP [cytosol] + H2O [cytosol] + Molybdate [extracellular space] -> ADP [cytosol] + H+ [cytosol] + Molybdate [cytosol] + Phosphate [cytosol]
   Genes: k141_113_21 or k141_89_2
   Rhea 22020, 22021; MetaNetX MNXR101689

134. T06232b (MOBDabc_rev), EC 3.6.3.29
   ATP [cytosol] + H2O [cytosol] + Molybdate [cytosol] -> ADP [cytosol] + H+ [cytosol] + Molybdate [extracellular space] + Phosphate [cytosol]
   Genes: k141_89_2

135. Nickel transport via ABC system (NIabc), EC 3.6.3.24
   ATP [cytosol] + H2O [cytosol] + Nickel [extracellular space] -> ADP [cytosol] + H+ [cytosol] + Nickel [cytosol] + Phosphate [cytosol]
   Genes: k141_96_60
   Rhea 15557, 15558; MetaNetX MNXR101959

136. Nickel transport in/out via permease(noH+) (NIt5)
   Nickel [cytosol] <-> Nickel [extracellular space]
   Genes: k141_23_19
   Rhea 29831, 29832; MetaNetX MNXR101958

137. D-ribose transport via ABC system (RIBabc), EC 3.6.3.17
   ATP [cytosol] + H2O [cytosol] + D-Ribose [extracellular space] -> ADP [cytosol] + H+ [cytosol] + Phosphate [cytosol] + D-Ribose [cytosol]
   Genes: k141_133_11 or k141_49_27
   Rhea 29903, 29904; MetaNetX MNXR104034

138. D ribose transport out via ABC system (RIBabc1)
   ATP [cytosol] + H2O [cytosol] + D-Ribose [cytosol] -> ADP [cytosol] + H+ [cytosol] + Phosphate [cytosol] + D-Ribose [extracellular space]
   Genes: k141_133_11
   Rhea 29903, 29904; MetaNetX MNXR104035